CoA synthesis in Salmonella enterica subsp enterica serovar Agona str 39 O 03
Subsystem of AGORA2 Salmonella enterica subsp enterica serovar Agona str 39 O 03, a genome-scale metabolic model of Salmonella enterica subsp enterica serovar Agona str 39 O 03, version 2.01. It holds 13 reactions and 12 genes.

1. ATP:Pantothenate 4-Phosphotransferase, EC 2.7.1.33
   ATP + pantetheine ⇌ ADP + proton + Pantetheine 4-phosphate  (cytosol)
   Genes: 1265647.3.928_7.peg
   MetaNetX MNXR5843

2. Phosphopantetheine Adenylyltransferase (Ec 2.7.7.3)
   ATP + proton + Pantetheine 4-phosphate → Dephospho-CoA + Diphosphate  (cytosol)
   Genes: 1265647.3.3672_15.peg
   MetaNetX MNXR4514

3. Dephospho Coenzyme A Kinase, EC 2.7.1.24
   ATP + Dephospho-CoA → ADP + Coenzyme A + proton  (cytosol)
   Genes: 1265647.3.3175_12.peg
   Rhea 18248; KEGG R00130; MetaNetX MNXR97762

4. 2 dehydropantoate formaldehyde lyase 3 methyl 2 oxobutanoate forming
   2-Dehydropantoate ⇌ 3-methyl-2-oxobutanoate + formaldehyde  (cytosol)
   Genes: SA39_RS23465
   MetaNetX MNXR7147

5. 3-methyl-2-oxobutanoate hydroxymethyltransferase, EC 2.1.2.11
   3-methyl-2-oxobutanoate + Water + 5,10-Methylenetetrahydrofolate → 2-Dehydropantoate + 5,6,7,8-Tetrahydrofolate  (cytosol)
   Genes: 1265647.3.806.peg
   MetaNetX MNXR3626

6. 2-dehydropantoate 2-reductase, EC 1.1.1.169
   2-Dehydropantoate + proton + Nicotinamide adenine dinucleotide phosphate - reduced → Nicotinamide adenine dinucleotide phosphate + (R)-Pantoate  (cytosol)
   Genes: 1265647.3.3802.peg or 1265647.3.84.peg

7. pantothenate synthase, EC 6.3.2.1
   beta-alanine + ATP + (R)-Pantoate → AMP + proton + (R)-Pantothenate + Diphosphate  (cytosol)
   Genes: 1265647.3.807.peg
   MetaNetX MNXR4088

8. Pantothenate Kinase, EC 2.7.1.33
   ATP + (R)-Pantothenate → D-4-Phosphopantothenate + ADP + proton  (cytosol)
   Genes: 1265647.3.928_7.peg
   Rhea 16376; KEGG R03018; MetaNetX MNXR103050

9. Phosphopantothenate-Cysteine Ligase, EC 6.3.2.-, 6.3.2.5
   D-4-Phosphopantothenate + ATP + L-cysteine → N-((R)-4-Phosphopantothenoyl)-L-cysteine + AMP + proton + Diphosphate  (cytosol)
   Genes: SA39_RS19215
   Rhea 25159; KEGG R04230; MetaNetX MNXR103120

10. Phosphopantothenoylcysteine Decarboxylase, EC 4.1.1.36
   N-((R)-4-Phosphopantothenoyl)-L-cysteine + proton → Carbon dioxide + Pantetheine 4-phosphate  (cytosol)
   Genes: 1265647.3.3667.peg
   Rhea 16796; KEGG R03269; MetaNetX MNXR103098

11. (R)-4-Phosphopantothenate:L-Cysteine Ligase Ec:6.3.2.5
   D-4-Phosphopantothenate + CTP + L-cysteine → N-((R)-4-Phosphopantothenoyl)-L-cysteine + CMP + proton + Diphosphate  (cytosol)
   Genes: 1265647.3.3667.peg
   MetaNetX MNXR4400

12. acyl-carrier protein synthase, EC 2.7.8.7
   apoprotein + Coenzyme A → acyl carrier protein + proton + adenosine 3,5-bismonophosphate(4-)  (cytosol)
   Genes: SA39_RS20080
   MetaNetX MNXR81542

13. [acyl-carrier-protein] phosphodiesterase, EC 3.1.4.14
   acyl carrier protein + Water → apoprotein + proton + Pantetheine 4-phosphate  (cytosol)
   Genes: SA39_RS00440
   MetaNetX MNXR81549

Genes: SA39_RS23465, SA39_RS20080, SA39_RS00440, 1265647.3.3175_12.peg, 1265647.3.3802.peg, 1265647.3.84.peg, 1265647.3.806.peg, 1265647.3.807.peg, 1265647.3.928_7.peg, 1265647.3.3667.peg, SA39_RS19215, 1265647.3.3672_15.peg